Cardiolipin Biosynthesis CL(i-14:0/a-13:0/a-21:0/i-20:0)[rac] (SMP0358530, PW364332)

Organism: Homo sapiens
Category: Metabolite Pathway / Metabolic

Summary
Cardiolipin (CL) is an important component of the inner mitochondrial membrane where it constitutes about 20% of the total lipid composition. It is essential for the optimal function of numerous enzymes that are involved in mitochondrial energy metabolism (Wikipedia). Cardiolipin biosynthesis occurs mainly in the mitochondria, but there also exists an alternative synthesis route for CDP-diacylglycerol that takes place in the endoplasmic reticulum. This second route may supplement this pathway. All membrane-localized enzymes are coloured dark green in the image. First, dihydroxyacetone phosphate (or glycerone phosphate) from glycolysis is used by the cytosolic enzyme glycerol-3-phosphate dehydrogenase [NAD(+)] to synthesize sn-glycerol 3-phosphate. Second, the mitochondrial outer membrane enzyme glycerol-3-phosphate acyltransferase esterifies an acyl-group to the sn-1 position of sn-glycerol 3-phosphate to form 1-acyl-sn-glycerol 3-phosphate (lysophosphatidic acid or LPA). Third, the enzyme 1-acyl-sn-glycerol-3-phosphate acyltransferase converts LPA into phosphatidic acid (PA or 1,2-diacyl-sn-glycerol 3-phosphate) by esterifying an acyl-group to the sn-2 position of the glycerol backbone. PA is then transferred to the inner mitochondrial membrane to continue cardiolipin synthesis. Fourth, magnesium-dependent phosphatidate cytidylyltransferase catalyzes the conversion of PA into CDP-diacylglycerol. Fifth, CDP-diacylglycerol--glycerol-3-phosphate 3-phosphatidyltransferase synthesizes phosphatidylglycerophosphate (PGP). Sixth, phosphatidylglycerophosphatase and protein-tyrosine phosphatase dephosphorylates PGP to form phosphatidylglycerol (PG). Last, cardiolipin synthase catalyzes the synthesis of cardiolipin by transferring a phosphatidyl group from a second CDP-diacylglycerol to PG. It requires a divalent metal cation cofactor.

Reactions among these elements
1. Dihydroxyacetone phosphate + NADH => Glycerol 3-phosphate + NAD; catalyst: Glycerol-3-phosphate dehydrogenase [NAD(+)], cytoplasmic (GPD1)
2. Isotetradecanoyl-CoA + Glycerol 3-phosphate => Coenzyme A + LysoPA(i-14:0/0:0); catalyst: Glycerol-3-phosphate acyltransferase (GPAM)
3. LysoPA(i-14:0/0:0) + Anteisotridecanoyl-CoA => PA(i-14:0/a-13:0) + Coenzyme A; catalyst: 1-Acyl-sn-glycerol-3-phosphate acyltransferase epsilon (AGPAT5)
4. Cytidine triphosphate + PA(i-14:0/a-13:0) => Pyrophosphate + CDP-DG(i-14:0/a-13:0); catalyst: Phosphatidate cytidylyltransferase 2 (CDS2)
5. CDP-DG(i-14:0/a-13:0) + Glycerol 3-phosphate => PGP(i-14:0/a-13:0) + Cytidine monophosphate; catalyst: CDP-diacylglycerol--glycerol-3-phosphate 3-phosphatidyltransferase, mitochondrial (PGS1)

Proteins
Glycerol-3-phosphate dehydrogenase [NAD(+)], cytoplasmic (GPD1, P21695); 1-Acyl-sn-glycerol-3-phosphate acyltransferase epsilon (AGPAT5, Q9NUQ2); Phosphatidate cytidylyltransferase 2 (CDS2, O95674); CDP-diacylglycerol--glycerol-3-phosphate 3-phosphatidyltransferase, mitochondrial (PGS1, Q32NB8); Phosphatidylglycerophosphatase and protein-tyrosine phosphatase 1 (PTPMT1, Q8WUK0); Cardiolipin synthase (CRLS1, Q9UJA2); Glycerol-3-phosphate acyltransferase

Genes in the diagram
GPAM

Metabolites
Anteisotridecanoyl-CoA; CDP-DG(a-21:0/i-20:0); CDP-DG(i-14:0/a-13:0); Coenzyme A; Cytidine monophosphate; Cytidine triphosphate; Dihydroxyacetone phosphate; Glycerol 3-phosphate; Hydrogen Ion; Isotetradecanoyl-CoA; LysoPA(i-14:0/0:0); NAD; NADH; PA(i-14:0/a-13:0); PG(16:0/16:0); PGP(i-14:0/a-13:0); Phosphate; Pyrophosphate; Water

References
PMID 16678169, PMID 21173190, PMID 22409430, PMID 16460752, PMID 24549054, PMID 7772607, PMID 14702039, PMID 17974005